A KEGG organism pathway
Organism: Saccharolobus islandicus L.D.8.5 (Prokaryotes > Archaea > Thermoproteota > Saccharolobus)
Projected from a reference pathway through KEGG orthologs, so not all of it need apply to this organism.
Only part of this genome's gene assignments is listed here.

Genes:
LD85_2205: DNA ligase 1 [K10747; EC 6.5.1.1, 6.5.1.6, 6.5.1.7]

The pathway described above: Mismatch repair - Saccharolobus islandicus L.D.8.5
KEGG pathway sii03430
Class: Genetic Information Processing > Replication and repair

DNA mismatch repair (MMR) is a highly conserved biological pathway that plays a key role in maintaining genomic stability. MMR corrects DNA mismatches generated during DNA replication, thereby preventing mutations from becoming permanent in dividing cells. MMR also suppresses homologous recombination and was recently shown to play a role in DNA damage signaling. Defects in MMR are associated with genome-wide instability, predisposition to certain types of cancer including HNPCC, resistance to certain chemotherapeutic agents, and abnormalities in meiosis and sterility in mammalian systems. The Escherichia coli MMR pathway has been extensively studied and is well characterized. In E. coli, the mismatch-activated MutS-MutL-ATP complex licenses MutH to incise the nearest unmethylated GATC sequence. UvrD and an exonuclease generate a gap. This gap is filled by pol III and DNA ligase. The GATC sites are then methylated by Dam. Several human MMR proteins have been identified based on their homology to E. coli MMR proteins. These include human homologs of MutS and MutL. Although E. coli MutS and MutL proteins are homodimers, human MutS and MutL homologs are heterodimers. The role of hemimethylated dGATC sites as a signal for strand discrimination is not conserved from E. coli to human. Human MMR is presumed to be nick-directed in vivo, and is thought to discriminate daughter and template strands using a strand-specific nick.
